Pyruvate metabolism in an organism or community that the file does not name
Subsystem of Oleispira_sp_MAG_02_testmultiplegenomes (TheMEMOLab/SalmonMicrobialGenomeAtlas_SMGA), a genome-scale metabolic model of an organism or community that the file does not name. It holds 6 reactions and 7 genes.
The model file names no subsystems; reactions are grouped by the subsystem or pathway that their identifiers have in BiGG, VMH, KEGG or MetaCyc, so a group may be only a fragment of its pathway.

- H2O + lgt_S => H+ + Reduced glutathione + D-Lactate in the cytosol. S Lactoylglutathione hydrolase (EC 3.1.2.6), encoded by Oleispira_sp._MAG_02__testmultiplegenomes.RAST.CDS.43.
- lgt_S <=> Reduced glutathione + Methylglyoxal in the cytosol. S Lactoylglutathione methylglyoxal lyase isomerizing (EC 4.4.1.5), encoded by Oleispira_sp._MAG_02__testmultiplegenomes.RAST.CDS.2546.
- Pyruvate + CoA => Acetyl-CoA + Formate in the cytosol. Acetyl CoA formate C acetyltransferase (EC 2.3.1.54), encoded by Oleispira_sp._MAG_02__testmultiplegenomes.RAST.CDS.2005.
- H2O + Acetyl-CoA + Glyoxylate => H+ + CoA + L-Malate in the cytosol. acetyl CoA glyoxylate C acetyltransferase thioester hydrolysing carboxymethyl forming (EC 2.3.3.9, 4.1.3.2), encoded by Oleispira_sp._MAG_02__testmultiplegenomes.RAST.CDS.1620.
- NADP+ + L-Malate => Pyruvate + CO2 + NADPH in the cytosol. S Malate NADP plus oxidoreductaseoxaloacetate decarboxylating (EC 1.1.1.40), encoded by Oleispira_sp._MAG_02__testmultiplegenomes.RAST.CDS.2151.
- H+ + FAD + L-Malate <=> Oxaloacetate + FADH2 in the cytosol. S Malate acceptor oxidoreductase (EC 1.1.5.4), encoded by Oleispira_sp._MAG_02__testmultiplegenomes.RAST.CDS.1661 or Oleispira_sp._MAG_02__testmultiplegenomes.RAST.CDS.2448.

Genes: Oleispira_sp._MAG_02__testmultiplegenomes.RAST.CDS.2005, Oleispira_sp._MAG_02__testmultiplegenomes.RAST.CDS.2151, Oleispira_sp._MAG_02__testmultiplegenomes.RAST.CDS.1620, Oleispira_sp._MAG_02__testmultiplegenomes.RAST.CDS.1661, Oleispira_sp._MAG_02__testmultiplegenomes.RAST.CDS.2448, Oleispira_sp._MAG_02__testmultiplegenomes.RAST.CDS.43, Oleispira_sp._MAG_02__testmultiplegenomes.RAST.CDS.2546